Fatty acid metabolism - Idiomarina sp. OT37-5b
KEGG pathway idt01212
Organism: Idiomarina sp. OT37-5b (Prokaryotes > Bacteria > other Gammaproteobacteria > Idiomarina)
Genes are placed on KEGG's reference pathway by orthology. The organism may not use every step.
Only part of this genome's gene assignments is listed here.
Class: Pathway map

## Fatty acid biosynthesis, elongation (module M00083, complete in this genome)
Step 1: Acetyl-[acyl-carrier protein] + Malonyl-[acyl-carrier protein] => Acetoacetyl-[acp]. Acetyl-[acyl-carrier protein] + Malonyl-[acyl-carrier protein] <=> Acetoacetyl-[acp] + CO2 + Acyl-carrier protein (R04355, EC 2.3.1.41). Catalysed by 3-oxoacyl-[acyl-carrier-protein] synthase I: C5610_03690.
Step 2: Acetoacetyl-[acp] => (3R)-3-Hydroxybutanoyl-[acyl-carrier protein]. (3R)-3-Hydroxybutanoyl-[acyl-carrier protein] + NADP+ <=> Acetoacetyl-[acp] + NADPH + H+ (R04533, EC 1.1.1.100). Catalysed by 3-oxoacyl-[acyl-carrier protein] reductase: C5610_04580, fabG (C5610_06440).
Step 3: (3R)-3-Hydroxybutanoyl-[acyl-carrier protein] => But-2-enoyl-[acyl-carrier protein]. (3R)-3-Hydroxybutanoyl-[acyl-carrier protein] <=> But-2-enoyl-[acyl-carrier protein] + H2O (R04428, EC 4.2.1.59). Catalysed by 3-hydroxyacyl-[acyl-carrier protein] dehydratase / trans-2-decenoyl-[acyl-carrier protein] isomerase: C5610_06190; 3-hydroxyacyl-[acyl-carrier-protein] dehydratase: fabZ (C5610_04800).
Step 4: But-2-enoyl-[acyl-carrier protein] => Butyryl-[acp]. Butyryl-[acp] + NAD+ <=> But-2-enoyl-[acyl-carrier protein] + NADH + H+ (R04429, EC 1.3.1.9). Catalysed by enoyl-[acyl-carrier protein] reductase / trans-2-enoyl-CoA reductase (NAD+): C5610_03530.
Step 5: Butyryl-[acp] + Malonyl-[acyl-carrier protein] => 3-Oxohexanoyl-[acp]. Butyryl-[acp] + Malonyl-[acyl-carrier protein] <=> 3-Oxohexanoyl-[acp] + CO2 + Acyl-carrier protein (R04952, EC 2.3.1.41). Catalysed by 3-oxoacyl-[acyl-carrier-protein] synthase I: C5610_03690.
Step 6: 3-Oxohexanoyl-[acp] => (3R)-3-Hydroxyhexanoyl-[acyl-carrier protein]. (3R)-3-Hydroxyhexanoyl-[acyl-carrier protein] + NADP+ <=> 3-Oxohexanoyl-[acp] + NADPH + H+ (R04953, EC 1.1.1.100). Catalysed by 3-oxoacyl-[acyl-carrier protein] reductase: C5610_04580, fabG.
Step 7: (3R)-3-Hydroxyhexanoyl-[acyl-carrier protein] => trans-Hex-2-enoyl-[acp]. (3R)-3-Hydroxyhexanoyl-[acyl-carrier protein] <=> trans-Hex-2-enoyl-[acp] + H2O (R04954, EC 4.2.1.59). Catalysed by 3-hydroxyacyl-[acyl-carrier protein] dehydratase / trans-2-decenoyl-[acyl-carrier protein] isomerase: C5610_06190; 3-hydroxyacyl-[acyl-carrier-protein] dehydratase: fabZ.
Step 8: trans-Hex-2-enoyl-[acp] => Hexanoyl-[acp]. Hexanoyl-[acp] + NAD+ <=> trans-Hex-2-enoyl-[acp] + NADH + H+ (R04955, EC 1.3.1.9). Catalysed by enoyl-[acyl-carrier protein] reductase / trans-2-enoyl-CoA reductase (NAD+): C5610_03530.
Step 9: Hexanoyl-[acp] + Malonyl-[acyl-carrier protein] => 3-Oxooctanoyl-[acp]. Hexanoyl-[acp] + Malonyl-[acyl-carrier protein] <=> 3-Oxooctanoyl-[acp] + CO2 + Acyl-carrier protein (R04957, EC 2.3.1.41). Catalysed by 3-oxoacyl-[acyl-carrier-protein] synthase I: C5610_03690.
Step 10: 3-Oxooctanoyl-[acp] => (3R)-3-Hydroxyoctanoyl-[acyl-carrier protein]. (3R)-3-Hydroxyoctanoyl-[acyl-carrier protein] + NADP+ <=> 3-Oxooctanoyl-[acp] + NADPH + H+ (R04536, EC 1.1.1.100). Catalysed by 3-oxoacyl-[acyl-carrier protein] reductase: C5610_04580, fabG.
Step 11: (3R)-3-Hydroxyoctanoyl-[acyl-carrier protein] => trans-Oct-2-enoyl-[acp]. (3R)-3-Hydroxyoctanoyl-[acyl-carrier protein] <=> trans-Oct-2-enoyl-[acp] + H2O (R04537, EC 4.2.1.59). Catalysed by 3-hydroxyacyl-[acyl-carrier protein] dehydratase / trans-2-decenoyl-[acyl-carrier protein] isomerase: C5610_06190; 3-hydroxyacyl-[acyl-carrier-protein] dehydratase: fabZ.
Step 12: trans-Oct-2-enoyl-[acp] => Octanoyl-[acp]. Octanoyl-[acp] + NAD+ <=> trans-Oct-2-enoyl-[acp] + NADH + H+ (R04958, EC 1.3.1.9). Catalysed by enoyl-[acyl-carrier protein] reductase / trans-2-enoyl-CoA reductase (NAD+): C5610_03530.
Step 13: Octanoyl-[acp] + Malonyl-[acyl-carrier protein] => 3-Oxodecanoyl-[acp]. Octanoyl-[acp] + Malonyl-[acyl-carrier protein] <=> 3-Oxodecanoyl-[acp] + CO2 + Acyl-carrier protein (R04960, EC 2.3.1.41). Catalysed by 3-oxoacyl-[acyl-carrier-protein] synthase I: C5610_03690.
Step 14: 3-Oxodecanoyl-[acp] => (3R)-3-Hydroxydecanoyl-[acyl-carrier protein]. (3R)-3-Hydroxydecanoyl-[acyl-carrier protein] + NADP+ <=> 3-Oxodecanoyl-[acp] + NADPH (R04534, EC 1.1.1.100). Catalysed by 3-oxoacyl-[acyl-carrier protein] reductase: C5610_04580, fabG.
Step 15: (3R)-3-Hydroxydecanoyl-[acyl-carrier protein] => trans-Dec-2-enoyl-[acp]. (3R)-3-Hydroxydecanoyl-[acyl-carrier protein] <=> trans-Dec-2-enoyl-[acp] + H2O (R04535, EC 4.2.1.59). Catalysed by 3-hydroxyacyl-[acyl-carrier protein] dehydratase / trans-2-decenoyl-[acyl-carrier protein] isomerase: C5610_06190; 3-hydroxyacyl-[acyl-carrier-protein] dehydratase: fabZ.
Step 16: trans-Dec-2-enoyl-[acp] => Decanoyl-[acp]. Decanoyl-[acp] + NAD+ <=> trans-Dec-2-enoyl-[acp] + NADH + H+ (R04961, EC 1.3.1.9). Catalysed by enoyl-[acyl-carrier protein] reductase / trans-2-enoyl-CoA reductase (NAD+): C5610_03530.
Step 17: Decanoyl-[acp] + Malonyl-[acyl-carrier protein] => 3-Oxododecanoyl-[acp]. Decanoyl-[acp] + Malonyl-[acyl-carrier protein] <=> 3-Oxododecanoyl-[acp] + CO2 + Acyl-carrier protein (R04963, EC 2.3.1.41). Catalysed by 3-oxoacyl-[acyl-carrier-protein] synthase I: C5610_03690.
Step 18: 3-Oxododecanoyl-[acp] => (3R)-3-Hydroxydodecanoyl-[acyl-carrier protein]. (3R)-3-Hydroxydodecanoyl-[acyl-carrier protein] + NADP+ <=> 3-Oxododecanoyl-[acp] + NADPH + H+ (R04964, EC 1.1.1.100). Catalysed by 3-oxoacyl-[acyl-carrier protein] reductase: C5610_04580, fabG.
Step 19: (3R)-3-Hydroxydodecanoyl-[acyl-carrier protein] => trans-Dodec-2-enoyl-[acp]. (3R)-3-Hydroxydodecanoyl-[acyl-carrier protein] <=> trans-Dodec-2-enoyl-[acp] + H2O (R04965, EC 4.2.1.59). Catalysed by 3-hydroxyacyl-[acyl-carrier protein] dehydratase / trans-2-decenoyl-[acyl-carrier protein] isomerase: C5610_06190; 3-hydroxyacyl-[acyl-carrier-protein] dehydratase: fabZ.
Step 20: trans-Dodec-2-enoyl-[acp] => Dodecanoyl-[acyl-carrier protein]. Dodecanoyl-[acyl-carrier protein] + NAD+ <=> trans-Dodec-2-enoyl-[acp] + NADH + H+ (R04724, EC 1.3.1.9). Catalysed by enoyl-[acyl-carrier protein] reductase / trans-2-enoyl-CoA reductase (NAD+): C5610_03530.
Step 21: Dodecanoyl-[acyl-carrier protein] + Malonyl-[acyl-carrier protein] => 3-Oxotetradecanoyl-[acp]. Dodecanoyl-[acyl-carrier protein] + Malonyl-[acyl-carrier protein] <=> 3-Oxotetradecanoyl-[acp] + CO2 + Acyl-carrier protein (R04726, EC 2.3.1.41). Catalysed by 3-oxoacyl-[acyl-carrier-protein] synthase I: C5610_03690.
Step 22: 3-Oxotetradecanoyl-[acp] => (3R)-3-Hydroxytetradecanoyl-[acyl-carrier protein]. (3R)-3-Hydroxytetradecanoyl-[acyl-carrier protein] + NADP+ <=> 3-Oxotetradecanoyl-[acp] + NADPH + H+ (R04566, EC 1.1.1.100). Catalysed by 3-oxoacyl-[acyl-carrier protein] reductase: C5610_04580, fabG.
Step 23: (3R)-3-Hydroxytetradecanoyl-[acyl-carrier protein] => trans-Tetradec-2-enoyl-[acp]. (3R)-3-Hydroxytetradecanoyl-[acyl-carrier protein] <=> trans-Tetradec-2-enoyl-[acp] + H2O (R04568, EC 4.2.1.59). Catalysed by 3-hydroxyacyl-[acyl-carrier protein] dehydratase / trans-2-decenoyl-[acyl-carrier protein] isomerase: C5610_06190; 3-hydroxyacyl-[acyl-carrier-protein] dehydratase: fabZ.
Step 24: trans-Tetradec-2-enoyl-[acp] => Tetradecanoyl-[acp]. Tetradecanoyl-[acp] + NAD+ <=> trans-Tetradec-2-enoyl-[acp] + NADH + H+ (R04966, EC 1.3.1.9). Catalysed by enoyl-[acyl-carrier protein] reductase / trans-2-enoyl-CoA reductase (NAD+): C5610_03530.
Step 25: Tetradecanoyl-[acp] + Malonyl-[acyl-carrier protein] => 3-Oxohexadecanoyl-[acp]. Tetradecanoyl-[acp] + Malonyl-[acyl-carrier protein] <=> 3-Oxohexadecanoyl-[acp] + CO2 + Acyl-carrier protein (R04968, EC 2.3.1.41). Catalysed by 3-oxoacyl-[acyl-carrier-protein] synthase I: C5610_03690.
Step 26: 3-Oxohexadecanoyl-[acp] => (3R)-3-Hydroxypalmitoyl-[acyl-carrier protein]. (3R)-3-Hydroxypalmitoyl-[acyl-carrier protein] + NADP+ <=> 3-Oxohexadecanoyl-[acp] + NADPH + H+ (R04543, EC 1.1.1.100). Catalysed by 3-oxoacyl-[acyl-carrier protein] reductase: C5610_04580, fabG.
Step 27: (3R)-3-Hydroxypalmitoyl-[acyl-carrier protein] => trans-Hexadec-2-enoyl-[acp]. (3R)-3-Hydroxypalmitoyl-[acyl-carrier protein] <=> trans-Hexadec-2-enoyl-[acp] + H2O (R04544, EC 4.2.1.59). Catalysed by 3-hydroxyacyl-[acyl-carrier protein] dehydratase / trans-2-decenoyl-[acyl-carrier protein] isomerase: C5610_06190; 3-hydroxyacyl-[acyl-carrier-protein] dehydratase: fabZ.
Step 28: trans-Hexadec-2-enoyl-[acp] => Hexadecanoyl-[acp]. Hexadecanoyl-[acp] + NAD+ <=> trans-Hexadec-2-enoyl-[acp] + NADH + H+ (R04969, EC 1.3.1.9). Catalysed by enoyl-[acyl-carrier protein] reductase / trans-2-enoyl-CoA reductase (NAD+): C5610_03530.

## beta-Oxidation (module M00087, complete in this genome)
Step 1: Palmitoyl-CoA => trans-Hexadec-2-enoyl-CoA. Palmitoyl-CoA + FAD <=> trans-Hexadec-2-enoyl-CoA + FADH2 (R01279, EC 1.3.8.7). Catalysed by acyl-CoA dehydrogenase: C5610_07475.
Step 2: trans-Hexadec-2-enoyl-CoA <=> (S)-3-Hydroxyhexadecanoyl-CoA. (S)-3-Hydroxyhexadecanoyl-CoA <=> trans-Hexadec-2-enoyl-CoA + H2O (R04738, EC 4.2.1.17). Catalysed by 3-hydroxyacyl-CoA dehydrogenase / enoyl-CoA hydratase / 3-hydroxybutyryl-CoA epimerase: C5610_03885; 3-hydroxyacyl-CoA dehydrogenase / enoyl-CoA hydratase / 3-hydroxybutyryl-CoA epimerase / enoyl-CoA isomerase: C5610_00055.
Step 3: (S)-3-Hydroxyhexadecanoyl-CoA <=> 3-Oxopalmitoyl-CoA. (S)-3-Hydroxyhexadecanoyl-CoA + NAD+ <=> 3-Oxopalmitoyl-CoA + NADH + H+ (R04737, EC 1.1.1.35). Catalysed by 3-hydroxyacyl-CoA dehydrogenase / enoyl-CoA hydratase / 3-hydroxybutyryl-CoA epimerase: C5610_03885; 3-hydroxyacyl-CoA dehydrogenase / enoyl-CoA hydratase / 3-hydroxybutyryl-CoA epimerase / enoyl-CoA isomerase: C5610_00055.
Step 4: 3-Oxopalmitoyl-CoA <=> Tetradecanoyl-CoA + Acetyl-CoA. Tetradecanoyl-CoA + Acetyl-CoA <=> CoA + 3-Oxopalmitoyl-CoA (R03991, EC 2.3.1.16). Catalysed by acetyl-CoA acyltransferase: C5610_00050, C5610_03880.
Step 5: Tetradecanoyl-CoA => trans-Tetradec-2-enoyl-CoA. Tetradecanoyl-CoA + FAD <=> trans-Tetradec-2-enoyl-CoA + FADH2 (R03990, EC 1.3.8.7). Catalysed by acyl-CoA dehydrogenase: C5610_07475.
Step 6: trans-Tetradec-2-enoyl-CoA <=> (S)-3-Hydroxytetradecanoyl-CoA. (S)-3-Hydroxytetradecanoyl-CoA <=> trans-Tetradec-2-enoyl-CoA + H2O (R04740, EC 4.2.1.17). Catalysed by 3-hydroxyacyl-CoA dehydrogenase / enoyl-CoA hydratase / 3-hydroxybutyryl-CoA epimerase: C5610_03885; 3-hydroxyacyl-CoA dehydrogenase / enoyl-CoA hydratase / 3-hydroxybutyryl-CoA epimerase / enoyl-CoA isomerase: C5610_00055.
Step 7: (S)-3-Hydroxytetradecanoyl-CoA <=> 3-Oxotetradecanoyl-CoA. (S)-3-Hydroxytetradecanoyl-CoA + NAD+ <=> 3-Oxotetradecanoyl-CoA + NADH (R04739, EC 1.1.1.35). Catalysed by 3-hydroxyacyl-CoA dehydrogenase / enoyl-CoA hydratase / 3-hydroxybutyryl-CoA epimerase: C5610_03885; 3-hydroxyacyl-CoA dehydrogenase / enoyl-CoA hydratase / 3-hydroxybutyryl-CoA epimerase / enoyl-CoA isomerase: C5610_00055.
Step 8: 3-Oxotetradecanoyl-CoA <=> Lauroyl-CoA + Acetyl-CoA. Lauroyl-CoA + Acetyl-CoA <=> CoA + 3-Oxotetradecanoyl-CoA (R03858, EC 2.3.1.16). Catalysed by acetyl-CoA acyltransferase: C5610_00050, C5610_03880.
Step 9: Lauroyl-CoA => 2-trans-Dodecenoyl-CoA. Lauroyl-CoA + FAD <=> 2-trans-Dodecenoyl-CoA + FADH2 (R03857, EC 1.3.8.7). Catalysed by acyl-CoA dehydrogenase: C5610_07475.
Step 10: 2-trans-Dodecenoyl-CoA <=> (S)-3-Hydroxydodecanoyl-CoA. (S)-3-Hydroxydodecanoyl-CoA <=> 2-trans-Dodecenoyl-CoA + H2O (R04170, EC 4.2.1.17). Catalysed by 3-hydroxyacyl-CoA dehydrogenase / enoyl-CoA hydratase / 3-hydroxybutyryl-CoA epimerase: C5610_03885; 3-hydroxyacyl-CoA dehydrogenase / enoyl-CoA hydratase / 3-hydroxybutyryl-CoA epimerase / enoyl-CoA isomerase: C5610_00055.
Step 11: (S)-3-Hydroxydodecanoyl-CoA <=> 3-Oxododecanoyl-CoA. (S)-3-Hydroxydodecanoyl-CoA + NAD+ <=> 3-Oxododecanoyl-CoA + NADH + H+ (R04741, EC 1.1.1.35). Catalysed by 3-hydroxyacyl-CoA dehydrogenase / enoyl-CoA hydratase / 3-hydroxybutyryl-CoA epimerase: C5610_03885; 3-hydroxyacyl-CoA dehydrogenase / enoyl-CoA hydratase / 3-hydroxybutyryl-CoA epimerase / enoyl-CoA isomerase: C5610_00055.
Step 12: 3-Oxododecanoyl-CoA <=> Decanoyl-CoA + Acetyl-CoA. Decanoyl-CoA + Acetyl-CoA <=> CoA + 3-Oxododecanoyl-CoA (R04742, EC 2.3.1.16). Catalysed by acetyl-CoA acyltransferase: C5610_00050, C5610_03880.
Step 13: Decanoyl-CoA => trans-Dec-2-enoyl-CoA. Decanoyl-CoA + FAD <=> trans-Dec-2-enoyl-CoA + FADH2 (R04754, EC 1.3.8.7). Catalysed by acyl-CoA dehydrogenase: C5610_07475.
Step 14: trans-Dec-2-enoyl-CoA <=> (S)-Hydroxydecanoyl-CoA. (S)-Hydroxydecanoyl-CoA <=> trans-Dec-2-enoyl-CoA + H2O (R04744, EC 4.2.1.17). Catalysed by 3-hydroxyacyl-CoA dehydrogenase / enoyl-CoA hydratase / 3-hydroxybutyryl-CoA epimerase: C5610_03885; 3-hydroxyacyl-CoA dehydrogenase / enoyl-CoA hydratase / 3-hydroxybutyryl-CoA epimerase / enoyl-CoA isomerase: C5610_00055.
Step 15: (S)-Hydroxydecanoyl-CoA <=> 3-Oxodecanoyl-CoA. Reaction R04743.
Step 16: 3-Oxodecanoyl-CoA <=> Octanoyl-CoA + Acetyl-CoA. Octanoyl-CoA + Acetyl-CoA <=> CoA + 3-Oxodecanoyl-CoA (R03778, EC 2.3.1.16). Catalysed by acetyl-CoA acyltransferase: C5610_00050, C5610_03880.
Step 17: Octanoyl-CoA => trans-Oct-2-enoyl-CoA. Octanoyl-CoA + FAD <=> trans-Oct-2-enoyl-CoA + FADH2 (R03777, EC 1.3.8.7). Catalysed by acyl-CoA dehydrogenase: C5610_07475.
Step 18: trans-Oct-2-enoyl-CoA <=> (S)-3-Hydroxyoctanoyl-CoA. (S)-3-Hydroxyoctanoyl-CoA <=> trans-Oct-2-enoyl-CoA + H2O (R04746, EC 4.2.1.17). Catalysed by 3-hydroxyacyl-CoA dehydrogenase / enoyl-CoA hydratase / 3-hydroxybutyryl-CoA epimerase: C5610_03885; 3-hydroxyacyl-CoA dehydrogenase / enoyl-CoA hydratase / 3-hydroxybutyryl-CoA epimerase / enoyl-CoA isomerase: C5610_00055.
Step 19: (S)-3-Hydroxyoctanoyl-CoA <=> 3-Oxooctanoyl-CoA. (S)-3-Hydroxyoctanoyl-CoA + NAD+ <=> 3-Oxooctanoyl-CoA + NADH + H+ (R04745, EC 1.1.1.35). Catalysed by 3-hydroxyacyl-CoA dehydrogenase / enoyl-CoA hydratase / 3-hydroxybutyryl-CoA epimerase: C5610_03885; 3-hydroxyacyl-CoA dehydrogenase / enoyl-CoA hydratase / 3-hydroxybutyryl-CoA epimerase / enoyl-CoA isomerase: C5610_00055.
Step 20: 3-Oxooctanoyl-CoA <=> Hexanoyl-CoA + Acetyl-CoA. Hexanoyl-CoA + Acetyl-CoA <=> CoA + 3-Oxooctanoyl-CoA (R04747, EC 2.3.1.16). Catalysed by acetyl-CoA acyltransferase: C5610_00050, C5610_03880.
Step 21: Hexanoyl-CoA => trans-Hex-2-enoyl-CoA. Hexanoyl-CoA + FAD <=> trans-Hex-2-enoyl-CoA + FADH2 (R04751, EC 1.3.8.7). Catalysed by acyl-CoA dehydrogenase: C5610_07475.
Step 22: trans-Hex-2-enoyl-CoA <=> (S)-Hydroxyhexanoyl-CoA. (S)-Hydroxyhexanoyl-CoA <=> trans-Hex-2-enoyl-CoA + H2O (R04749, EC 4.2.1.17). Catalysed by 3-hydroxyacyl-CoA dehydrogenase / enoyl-CoA hydratase / 3-hydroxybutyryl-CoA epimerase: C5610_03885; 3-hydroxyacyl-CoA dehydrogenase / enoyl-CoA hydratase / 3-hydroxybutyryl-CoA epimerase / enoyl-CoA isomerase: C5610_00055.
Step 23: (S)-Hydroxyhexanoyl-CoA <=> 3-Oxohexanoyl-CoA. (S)-Hydroxyhexanoyl-CoA + NAD+ <=> 3-Oxohexanoyl-CoA + NADH + H+ (R04748, EC 1.1.1.35). Catalysed by 3-hydroxyacyl-CoA dehydrogenase / enoyl-CoA hydratase / 3-hydroxybutyryl-CoA epimerase: C5610_03885; 3-hydroxyacyl-CoA dehydrogenase / enoyl-CoA hydratase / 3-hydroxybutyryl-CoA epimerase / enoyl-CoA isomerase: C5610_00055.
Step 24: 3-Oxohexanoyl-CoA <=> Butanoyl-CoA + Acetyl-CoA. Acetyl-CoA + Butanoyl-CoA <=> CoA + 3-Oxohexanoyl-CoA (R01177, EC 2.3.1.16, 2.3.1.9). Catalysed by acetyl-CoA C-acetyltransferase: C5610_04550; acetyl-CoA acyltransferase: C5610_00050, C5610_03880.
Step 25: Butanoyl-CoA <=> Crotonoyl-CoA. Butanoyl-CoA + FAD <=> FADH2 + Crotonoyl-CoA (R01175, EC 1.3.8.7). Catalysed by acyl-CoA dehydrogenase: C5610_07475.
Step 26: Crotonoyl-CoA <=> (S)-3-Hydroxybutanoyl-CoA. (S)-3-Hydroxybutanoyl-CoA <=> Crotonoyl-CoA + H2O (R03026, EC 4.2.1.17). Catalysed by 3-hydroxyacyl-CoA dehydrogenase / enoyl-CoA hydratase / 3-hydroxybutyryl-CoA epimerase: C5610_03885; 3-hydroxyacyl-CoA dehydrogenase / enoyl-CoA hydratase / 3-hydroxybutyryl-CoA epimerase / enoyl-CoA isomerase: C5610_00055.
Step 27: (S)-3-Hydroxybutanoyl-CoA <=> Acetoacetyl-CoA. (S)-3-Hydroxybutanoyl-CoA + NAD+ <=> Acetoacetyl-CoA + NADH + H+ (R01975, EC 1.1.1.35). Catalysed by 3-hydroxyacyl-CoA dehydrogenase / enoyl-CoA hydratase / 3-hydroxybutyryl-CoA epimerase: C5610_03885; 3-hydroxyacyl-CoA dehydrogenase / enoyl-CoA hydratase / 3-hydroxybutyryl-CoA epimerase / enoyl-CoA isomerase: C5610_00055.
Step 28: Acetoacetyl-CoA <=> Acetyl-CoA. 2 Acetyl-CoA <=> CoA + Acetoacetyl-CoA (R00238, EC 2.3.1.16, 2.3.1.9). Catalysed by acetyl-CoA C-acetyltransferase: C5610_04550; acetyl-CoA acyltransferase: C5610_00050, C5610_03880.

## Fatty acid biosynthesis, initiation (module M00082, complete in this genome)
Step 1: Acetyl-CoA => Malonyl-CoA. ATP + Acetyl-CoA + HCO3- <=> ADP + Orthophosphate + Malonyl-CoA (R00742, EC 6.4.1.2). Catalysed by acetyl-CoA carboxylase, biotin carboxylase subunit: accC (C5610_11940); acetyl-CoA carboxylase carboxyl transferase subunit alpha: C5610_08360; acetyl-CoA carboxylase carboxyl transferase subunit beta: C5610_03715; acetyl-CoA carboxylase biotin carboxyl carrier protein: C5610_11935.
Step 2: Malonyl-CoA => Malonyl-[acyl-carrier protein]. Malonyl-CoA + Acyl-carrier protein <=> CoA + Malonyl-[acyl-carrier protein] (R01626, EC 2.3.1.39). Catalysed by [acyl-carrier-protein] S-malonyltransferase: fabD (C5610_06445).
Step 3: From the substrate of step 1: Acetyl-CoA => Acetyl-[acyl-carrier protein]. Reaction R01624.
Step 4: Acetyl-[acyl-carrier protein] + Malonyl-[acyl-carrier protein] => Acetoacetyl-[acp]. Reaction R04355 (C5610_03690), as in step 1 of module M00083.
* Alternative to steps 3-4: Acetyl-CoA + Malonyl-[acyl-carrier protein] => Acetoacetyl-[acp]. Acetyl-CoA + Malonyl-[acyl-carrier protein] <=> Acetoacetyl-[acp] + CoA + CO2 (R10707, EC 2.3.1.180). Catalysed by 3-oxoacyl-[acyl-carrier-protein] synthase III: C5610_06450, C5610_09225.

## Further reactions
* Hexadecanoic acid => Palmitoyl-CoA. ATP + Hexadecanoic acid + CoA <=> AMP + Palmitoyl-CoA + Diphosphate (R01280, EC 6.2.1.3). Catalysed by long-chain-fatty-acid---CoA ligase: C5610_09045.
* Hexadecanoyl-[acp] => 3-Oxostearoyl-[acp]. Hexadecanoyl-[acp] + Malonyl-[acyl-carrier protein] <=> 3-Oxostearoyl-[acp] + Acyl-carrier protein + CO2 (R07762, EC 2.3.1.41). Catalysed by 3-oxoacyl-[acyl-carrier-protein] synthase I: C5610_03690.
* 3-Oxostearoyl-[acp] => (3R)-3-Hydroxyoctadecanoyl-[acyl-carrier protein]. 3-Oxostearoyl-[acp] + NADPH + H+ <=> (3R)-3-Hydroxyoctadecanoyl-[acyl-carrier protein] + NADP+ (R07763, EC 1.1.1.100). Catalysed by 3-oxoacyl-[acyl-carrier protein] reductase: C5610_04580, fabG.
* (3R)-3-Hydroxyoctadecanoyl-[acyl-carrier protein] => (2E)-Octadecenoyl-[acp]. (3R)-3-Hydroxyoctadecanoyl-[acyl-carrier protein] <=> (2E)-Octadecenoyl-[acp] + H2O (R07764, EC 2.3.1.-, 4.2.1.-). Catalysed by 3-hydroxyacyl-[acyl-carrier-protein] dehydratase: fabZ.
* Links Stearoyl-CoA and Oleoyl-CoA. Stearoyl-CoA + 2 Ferrocytochrome b5 + Oxygen + 2 H+ <=> Oleoyl-CoA + 2 Ferricytochrome b5 + 2 H2O (R02222, EC 1.14.19.1). Catalysed by stearoyl-CoA desaturase (Delta-9 desaturase): C5610_01060.

## Modules complete in this genome
* beta-Oxidation, acyl-CoA synthesis (M00086)
* Fatty acid biosynthesis, initiation (M00082)
* Fatty acid biosynthesis, elongation (M00083)
* beta-Oxidation (M00087)
